Cardiolipin Biosynthesis CL(19:0/17:0/19:0/17:0) (SMP0671550)

Organism: Escherichia coli O6:H1 (strain CFT073 / ATCC 700928 / UPEC)
Category: Metabolite Pathway / Metabolic

Description:
Phospholipids are membrane components in E. coli. The major phospholipids of E. coli are phosphatidylethanolamine, phosphatidylglycerol, and cardiolipin. All phospholipids contain sn-glycerol-3-phosphate esterified with fatty acids at the sn-1 and sn-2 positions. The reaction starts from a glycerone phosphate (dihydroxyacetone phosphate) produced in glycolysis. The glycerone phosphate is transformed into an sn-glycerol 3-phosphate (glycerol 3 phosphate) by NADPH-driven glycerol-3-phosphate dehydrogenase. sn-Glycerol 3-phosphate is transformed to a 1-acyl-sn-glycerol 3-phosphate (lysophosphatidic acid). This can be achieved by an sn-glycerol-3-phosphate acyltransferase that interacts either with a long-chain acyl-CoA or with an acyl-[acp]. The 1-acyl-sn-glycerol 3-phosphate is transformed into a 1,2-diacyl-sn-glycerol 3-phosphate (phosphatidic acid) through a 1-acylglycerol-3-phosphate O-acyltransferase. This compound is then converted into a CPD-diacylglycerol through a CTP phosphatidate cytididyltransferase. CPD-diacylglycerol can be transformed either into an L-1-phosphatidylserine or an L-1-phosphatidylglycerol-phosphate through a phosphatidylserine synthase or a phosphatidylglycerophosphate synthase, respectively. The L-1-phosphatidylserine transforms into L-1-phosphatidylethanolamine through a phosphatidylserine decarboxylase. On the other hand, L-1-phosphatidylglycerol-phosphate gets transformed into an L-1-phosphatidyl-glycerol through a phosphatidylglycerophosphatase. These 2 products combine to produce a cardiolipin and an ethanolamine. The L-1 phosphatidyl-glycerol can also interact with cardiolipin synthase resulting in a glycerol and a cardiolipin.

References:
PMID 8041620, PMID 9278503, PMID 16738553, PMID 10074094, PMID 6251087, PMID 6997313, PMID 1557036, PMID 2995358, PMID 2002065, PMID 9205837, PMID 3042771, PMID 7610040, PMID 3003065, PMID 8195097, PMID 9097040, PMID 2846511, PMID 8940025